Pyrimidine metabolism in Propionibacterium acnes HL096PA1
Subsystem of Path2Models BMID000000142434, a genome-scale metabolic model of Propionibacterium acnes HL096PA1. It holds 63 reactions and 41 genes.
The model assigns no subsystems; reactions are grouped by the KEGG pathway of their KEGG reaction, so a group may be only a fragment of its pathway. Arrows are two-way because the pipeline did not curate directions.

1. ATP:UMP phosphotransferase, EC 2.7.4.14, 2.7.4.22, 2.7.4.25, 2.7.4.4
   UDP + ADP ⇌ ATP + UMP(2-)  (intracellular)
   Genes: PAGK_0659 or PAGK_0943

2. UMP:diphosphate phospho-alpha-D-ribosyltransferase, EC 2.4.2.9
   uracil + 5-phosphoribosyl diphosphate ⇌ diphosphate(3-) + UMP(2-)  (intracellular)
   Genes: PAGK_1157 or PAGK_2082

3. Orotidine-5'-phosphate:diphosphate phospho-alpha-D-ribosyl-transferase, EC 2.4.2.10
   orotate + 5-phosphoribosyl diphosphate ⇌ diphosphate(3-) + orotidine 5'-phosphate(3-)  (intracellular)
   Genes: PAGK_1149

4. orotidine-5'-phosphate carboxy-lyase (UMP-forming), EC 4.1.1.23
   H(+) + orotidine 5'-phosphate(3-) ⇌ CO(2) + UMP(2-)  (intracellular)
   Genes: PAGK_1150

5. ATP:uridine 5'-phosphotransferase, EC 2.7.1.48
   H(+) + ADP + UMP(2-) ⇌ uridine + ATP  (intracellular)
   Genes: PAGK_1654

6. UTP:uridine 5'-phosphotransferase, EC 2.7.1.48
   2 H(+) + UDP + UMP(2-) ⇌ UTP (3-) + uridine  (intracellular)
   Genes: PAGK_1654

7. GTP:uridine 5'-phosphotransferase, EC 2.7.1.48
   H(+) + uridine + GTP ⇌ H(+) + GDP(2-) + UMP(2-)  (intracellular)
   Genes: PAGK_1654

8. GTP:cytidine 5'-phosphotransferase, EC 2.7.1.-, 2.7.1.48
   H(+) + cytidine + GTP ⇌ H(+) + GDP(2-) + CMP  (intracellular)
   Genes: PAGK_1654

9. ITP:uridine 5'-phosphotransferase, EC 2.7.1.48
   2 H(+) + UMP(2-) + IDP ⇌ uridine + ITP(3-)  (intracellular)
   Genes: PAGK_1654

10. ITP:cytidine 5'-phosphotransferase, EC 2.7.1.48
   2 H(+) + CMP + IDP ⇌ cytidine + ITP(3-)  (intracellular)
   Genes: PAGK_1654

11. ATP:cytidine 5'-phosphotransferase, EC 2.7.1.-, 2.7.1.48, 2.7.1.76
   H(+) + CMP + ADP ⇌ ATP + cytidine  (intracellular)
   Genes: PAGK_1654

12. UTP:cytidine 5'-phosphotransferase, EC 2.7.1.48
   2 H(+) + UDP + CMP ⇌ UTP (3-) + cytidine  (intracellular)
   Genes: PAGK_1654

13. dATP:cytidine 5'-phosphotransferase, EC 2.7.1.48
   H(+) + CMP + dADP ⇌ dATP + cytidine  (intracellular)
   Genes: PAGK_1654

14. dGTP:cytidine 5'-phosphotransferase, EC 2.7.1.48
   2 H(+) + CMP + dGDP ⇌ cytidine + dGTP(3-)  (intracellular)
   Genes: PAGK_1654

15. dTTP:cytidine 5'-phosphotransferase, EC 2.7.1.48
   2 H(+) + dTDP + CMP ⇌ cytidine + dTTP(3-)  (intracellular)
   Genes: PAGK_1654

16. dCTP:cytidine 5'-phosphotransferase, EC 2.7.1.48
   2 H(+) + CMP + dCDP ⇌ cytidine + dCTP(3-)  (intracellular)
   Genes: PAGK_1654

17. dUTP:cytidine 5'-phosphotransferase, EC 2.7.1.48
   2 H(+) + CMP + dUDP ⇌ cytidine + dUTP(3-)  (intracellular)
   Genes: PAGK_1654

18. Cytidine aminohydrolase, EC 3.5.4.5
   H(+) + H2O + cytidine ⇌ NH4(+) + uridine  (intracellular)
   Genes: PAGK_1659

19. UTP:ammonia ligase (ADP-forming), EC 6.3.4.2
   2 H(+) + CTP(3-) + ADP + phosphate ⇌ UTP (3-) + NH4(+) + ATP  (intracellular)
   Genes: PAGK_0791

20. dCMP aminohydrolase, EC 3.5.4.12, 3.5.4.14
   H(+) + H2O + dCMP(2-) ⇌ NH4(+) + dUMP  (intracellular)
   Genes: PAGK_1866

21. dUTP nucleotidohydrolase, EC 3.6.1.19, 3.6.1.23
   H2O + dUTP(3-) ⇌ H(+) + diphosphate(3-) + dUMP  (intracellular)
   Genes: PAGK_1097 or PAGK_0563 or PAGK_1602

22. ATP:dUMP phosphotransferase, EC 2.7.4.14, 2.7.4.22, 2.7.4.25, 2.7.4.4, 2.7.4.9, 2.7.4.-
   dUDP + ADP ⇌ dUMP + ATP  (intracellular)
   Genes: PAGK_0273

23. ATP:deoxyuridine 5'-phosphotransferase, EC 2.7.1.21, 2.7.1.76
   H(+) + dUMP + ADP ⇌ ATP + 2'-deoxyuridine  (intracellular)
   Genes: PAGK_1102

24. Deoxycytidine aminohydrolase, EC 3.5.4.14, 3.5.4.5
   H(+) + H2O + 2'-deoxycytidine ⇌ NH4(+) + 2'-deoxyuridine  (intracellular)
   Genes: PAGK_1659

25. deoxyuridine:orthophosphate 2-deoxy-D-ribosyltransferase, EC 2.4.2.1, 2.4.2.2, 2.4.2.23, 2.4.2.4
   2'-deoxyuridine + phosphate ⇌ uracil + 2-deoxy-alpha-D-ribose 1-phosphate(2-)  (intracellular)
   Genes: PAGK_1651 or PAGK_0813

26. thymidine:phosphate deoxy-alpha-D-ribosyltransferase, EC 2.4.2.2, 2.4.2.4
   thymidine + phosphate ⇌ thymine + 2-deoxy-alpha-D-ribose 1-phosphate(2-)  (intracellular)
   Genes: PAGK_0813

27. 5,10-Methylenetetrahydrofolate:dUMP C-methyltransferase, EC 2.1.1.45
   (6R)-5,10-methylenetetrahydrofolate + dUMP ⇌ dTMP + dihydrofolate(2-)  (intracellular)
   Genes: PAGK_1601

28. ATP:dTMP phosphotransferase, EC 2.7.4.12, 2.7.4.9
   dTDP + ADP ⇌ dTMP + ATP  (intracellular)
   Genes: PAGK_0273

29. ATP:thymidine 5'-phosphotransferase, EC 2.7.1.21
   H(+) + dTMP + ADP ⇌ ATP + thymidine  (intracellular)
   Genes: PAGK_1102

30. UTP:RNA uridylyltransferase, EC 2.7.7.48, 2.7.7.52, 2.7.7.6
   diphosphate(3-) + A 3'-phosphopolynucleotide ⇌ UTP (3-) + A 3'-phosphopolynucleotide  (intracellular)
   Genes: PAGK_0961 or PAGK_1749 or PAGK_1800 or PAGK_1801

31. polyribonucleotide:phosphate uridylyltransferase, EC 2.7.7.8
   UDP + A 3'-phosphopolynucleotide ⇌ A 3'-phosphopolynucleotide + phosphate  (intracellular)
   Genes: PAGK_0706

32. CTP:RNA cytidylyltransferase (DNA-directed), EC 2.7.7.48, 2.7.7.6
   A 3'-phosphopolynucleotide + CTP(3-) ⇌ diphosphate(3-) + A 3'-phosphopolynucleotide  (intracellular)
   Genes: PAGK_0961 or PAGK_1749 or PAGK_1800 or PAGK_1801

33. polyribonucleotide:phosphate cytidylyltransferase, EC 2.7.7.8
   CDP + A 3'-phosphopolynucleotide ⇌ A 3'-phosphopolynucleotide + phosphate  (intracellular)
   Genes: PAGK_0706

34. Deoxycytidine triphosphate:DNA deoxynucleotidyltransferase (DNA-directed), EC 2.7.7.7
   diphosphate(3-) + DNA ⇌ dCTP(3-) + DNA  (intracellular)
   Genes: PAGK_0234 or PAGK_0274 or PAGK_1003 or PAGK_1253 or PAGK_1355

35. dCTP:uridine 5'-phosphotransferase, EC 2.7.1.48
   2 H(+) + dCDP + UMP(2-) ⇌ uridine + dCTP(3-)  (intracellular)
   Genes: PAGK_1654

36. 2'-Deoxyuridine 5'-triphosphate:oxydized-thioredoxin 2'-oxidoreductase, EC 1.17.4.2
   thioredoxin + CTP(3-) ⇌ thioredoxin disulfide + H2O + dCTP(3-)  (intracellular)
   Genes: PAGK_2036

37. ATP:dCDP phosphotransferase, EC 2.7.4.6
   H(+) + ATP + dCDP ⇌ dCTP(3-) + ADP  (intracellular)
   Genes: PAGK_1311

38. 2'-Deoxyuridine 5'-diphosphate:oxidized-thioredoxin 2'-oxidoreductase, EC 1.17.4.1
   thioredoxin + UDP ⇌ thioredoxin disulfide + H2O + dUDP  (intracellular)
   Genes: PAGK_1127 or PAGK_2015 or PAGK_2016

39. dUTP:uridine 5'-phosphotransferase, EC 2.7.1.48
   2 H(+) + dUDP + UMP(2-) ⇌ uridine + dUTP(3-)  (intracellular)
   Genes: PAGK_1654

40. 2'-Deoxyuridine 5'-triphosphate:oxydized-thioredoxin 2'-oxidoreductase, EC 1.17.4.2
   thioredoxin disulfide + H2O + dUTP(3-) ⇌ UTP (3-) + thioredoxin  (intracellular)
   Genes: PAGK_2036

41. NADPH:oxidized-thioredoxin oxidoreductase, EC 1.6.4.5, 1.8.1.9
   H(+) + thioredoxin disulfide + NADPH ⇌ thioredoxin + NADP(+)  (intracellular)
   Genes: PAGK_2218

42. 2'-Deoxycytidine diphosphate:oxidized-thioredoxin 2'-oxidoreductase, EC 1.17.4.1
   thioredoxin + CDP ⇌ thioredoxin disulfide + H2O + dCDP  (intracellular)
   Genes: PAGK_1127 or PAGK_2015 or PAGK_2016

43. ATP:dCMP phosphotransferase, EC 2.7.4.14, 2.7.4.25, 2.7.4.-
   dCDP + ADP ⇌ dCMP(2-) + ATP  (intracellular)
   Genes: PAGK_0943

44. dCDP nucleotidohydrolase, EC 3.6.1.12, 3.6.1.15, 3.6.1.19, 3.6.1.6, 3.6.1.9
   H2O + dCDP ⇌ H(+) + dCMP(2-) + phosphate  (intracellular)
   Genes: PAGK_0943

45. ATP:UDP phosphotransferase, EC 2.7.4.6
   H(+) + UDP + ATP ⇌ UTP (3-) + ADP  (intracellular)
   Genes: PAGK_1311

46. UTP:L-glutamine amido-ligase (ADP-forming), EC 6.3.4.2
   2 H(+) + CTP(3-) + ADP + L-glutamate + phosphate ⇌ UTP (3-) + H2O + ATP + L-glutamine zwitterion  (intracellular)
   Genes: PAGK_0791

47. hydrogen-carbonate:L-glutamine amido-ligase (ADP-forming, carbamate-phosphorylating), EC 6.3.5.5
   H2O + 2 ATP + L-glutamine zwitterion + bicarbonate ⇌ 2 H(+) + carbamoyl phosphate(2-) + 2 ADP + L-glutamate + phosphate  (intracellular)
   Genes: PAGK_1153 or PAGK_1154

48. carbamoyl-phosphate:L-aspartate carbamoyltransferase, EC 2.1.3.2
   H(+) + N-carbamoyl-L-aspartate(2-) + phosphate ⇌ carbamoyl phosphate(2-) + L-aspartate(1-)  (intracellular)
   Genes: PAGK_1156

49. Uridine triphosphate pyrophosphohydrolase, EC 3.1.3.31, 3.1.4.1, 3.6.1.19, 3.6.1.23, 3.6.1.8, 3.6.1.9
   H(+) + diphosphate(3-) + UMP(2-) ⇌ UTP (3-) + H2O  (intracellular)
   Genes: PAGK_0563 or PAGK_1602

50. ATP:dUDP phosphotransferase, EC 2.7.4.6
   H(+) + ATP + dUDP ⇌ dUTP(3-) + ADP  (intracellular)
   Genes: PAGK_1311

51. dATP:uridine 5'-phosphotransferase, EC 2.7.1.48
   H(+) + dADP + UMP(2-) ⇌ dATP + uridine  (intracellular)
   Genes: PAGK_1654

52. dGTP:uridine 5'-phosphotransferase, EC 2.7.1.48
   2 H(+) + dGDP + UMP(2-) ⇌ uridine + dGTP(3-)  (intracellular)
   Genes: PAGK_1654

53. dTTP:uridine 5'-phosphotransferase, EC 2.7.1.48
   2 H(+) + dTDP + UMP(2-) ⇌ uridine + dTTP(3-)  (intracellular)
   Genes: PAGK_1654

54. deoxythymidine triphosphate:DNA deoxynucleotidyltransferase (DNA-directed), EC 2.7.7.7
   diphosphate(3-) + DNA ⇌ dTTP(3-) + DNA  (intracellular)
   Genes: PAGK_0234 or PAGK_0274 or PAGK_1003 or PAGK_1253 or PAGK_1355

55. ATP:dTDP phosphotransferase, EC 2.7.4.6
   H(+) + dTDP + ATP ⇌ dTTP(3-) + ADP  (intracellular)
   Genes: PAGK_1311

56. (S)-dihydroorotate:fumarate oxidoreductase, EC 1.3.98.1
   orotate + succinate(2-) ⇌ (S)-dihydroorotate + fumarate(2-)  (intracellular)
   Genes: PAGK_0189 or PAGK_1151

57. (S)-dihydroorotate amidohydrolase, EC 3.5.2.3
   H2O + (S)-dihydroorotate ⇌ H(+) + N-carbamoyl-L-aspartate(2-)  (intracellular)
   Genes: PAGK_1155

58. (S)-dihydroorotate:quinone oxidoreductase, EC 1.3.5.2
   orotate + a quinol ⇌ a quinone + (S)-dihydroorotate  (intracellular)
   Genes: PAGK_0189 or PAGK_1151

59. (S)-dihydroorotate:NAD+ oxidoreductase, EC 1.3.1.14, 1.3.3.2, 1.3.99.11
   H(+) + NADH(2-) + orotate ⇌ (S)-dihydroorotate + NAD(+)  (intracellular)
   Genes: PAGK_0189 or PAGK_1151

60. ATP:CDP phosphotransferase, EC 2.7.4.3, 2.7.4.6
   H(+) + CDP + ATP ⇌ CTP(3-) + ADP  (intracellular)
   Genes: PAGK_1311

61. ATP:CMP phosphotransferase, EC 2.7.4.14, 2.7.4.25, 2.7.4.3
   CDP + ADP ⇌ ATP + CMP  (intracellular)
   Genes: PAGK_0943

62. 2',3'-Cyclic UMP 3'-nucleotidohydrolase, EC 3.1.4.16
   H2O + 2',3'-cyclic UMP ⇌ H(+) + 3'-UMP  (intracellular)
   Genes: PAGK_1790

63. 2',3'-Cyclic CMP 3'-nucleotidohydrolase, EC 3.1.4.16
   H2O + 2',3'-cyclic CMP ⇌ H(+) + 3'-CMP  (intracellular)
   Genes: PAGK_1790

Genes: PAGK_1127, PAGK_2015, PAGK_2016, PAGK_0659, PAGK_0943, PAGK_1153, PAGK_1154, PAGK_1156, PAGK_1155, PAGK_0189, PAGK_1151, PAGK_1149, PAGK_0706, PAGK_0961, PAGK_1749, PAGK_1800, PAGK_1801, PAGK_1311, PAGK_0791, PAGK_1157, PAGK_2082, PAGK_1654, PAGK_1659, PAGK_2218, PAGK_2036, PAGK_0234, PAGK_0274, PAGK_1003, PAGK_1253, PAGK_1355, PAGK_1866, PAGK_1097, PAGK_0563, PAGK_1602, PAGK_0273, PAGK_1102, PAGK_1651, PAGK_0813, PAGK_1601, PAGK_1150, PAGK_1790